Pathway: Biosynthesis of cofactors - Enterobacter sp. T2 (part 2 of 2)
KEGG pathway enz01240
Organism: Enterobacter sp. T2 (Prokaryotes > Bacteria > Enterobacteria > Enterobacter)
Genes are placed on KEGG's reference pathway by orthology. The organism may not use every step.
Only part of this genome's gene assignments is listed here.

Pyridoxal phosphate biosynthesis, erythrose-4P => pyridoxal-P (module M00124, complete in this genome):
Step 7: Pyridoxine phosphate => Pyridoxal phosphate. Pyridoxine phosphate + Oxygen <=> Hydrogen peroxide + Pyridoxal phosphate (R00278, EC 1.4.3.5). Catalysed by pyridoxamine 5'-phosphate oxidase: pdxH (G0034_09460).

De novo pyrimidine biosynthesis, glutamine (+ PRPP) => UMP (module M00051, complete in this genome):
Step 1: L-Glutamine => Carbamoyl phosphate. 2 ATP + L-Glutamine + HCO3- + H2O <=> 2 ADP + Orthophosphate + L-Glutamate + Carbamoyl phosphate (R00575, EC 6.3.5.5). Catalysed by carbamoyl-phosphate synthase large subunit: carB (G0034_03415); carbamoyl-phosphate synthase small subunit: carA (G0034_03410).
Step 2: Carbamoyl phosphate => N-Carbamoyl-L-aspartate. Carbamoyl phosphate + L-Aspartate <=> Orthophosphate + N-Carbamoyl-L-aspartate (R01397, EC 2.1.3.2). Catalysed by aspartate carbamoyltransferase catalytic subunit: pyrB (G0034_02380); aspartate carbamoyltransferase regulatory subunit: pyrI (G0034_02375).
Step 3: N-Carbamoyl-L-aspartate => (S)-Dihydroorotate. (S)-Dihydroorotate + H2O <=> N-Carbamoyl-L-aspartate (R01993, EC 3.5.2.3). Catalysed by dihydroorotase: G0034_02270, pyrC (G0034_08210).
Step 4: (S)-Dihydroorotate => Orotate. (S)-Dihydroorotate + Quinone <=> Orotate + Hydroquinone (R01868, EC 1.3.5.2). Catalysed by dihydroorotate dehydrogenase: pyrD (G0034_07600).
Step 5: Orotate + 5-Phospho-alpha-D-ribose 1-diphosphate => Orotidine 5'-phosphate. Orotidine 5'-phosphate + Diphosphate <=> Orotate + 5-Phospho-alpha-D-ribose 1-diphosphate (R01870, EC 2.4.2.10). Catalysed by orotate phosphoribosyltransferase: pyrE (G0034_00455).
Step 6: Orotidine 5'-phosphate => UMP. Orotidine 5'-phosphate <=> UMP + CO2 (R00965, EC 4.1.1.23). Catalysed by orotidine-5'-phosphate decarboxylase: pyrF (G0034_12445).

Pyrimidine ribonucleotide biosynthesis, UMP => UDP/UTP,CDP/CTP (module M00052, complete in this genome):
Step 1: UMP <=> UDP. ATP + UMP <=> ADP + UDP (R00158, EC 2.7.4.22). Catalysed by uridylate kinase: pyrH (G0034_04110).
Step 2: UDP <=> UTP. ATP + UDP <=> ADP + UTP (R00156, EC 2.7.4.6). Catalysed by nucleoside-diphosphate kinase: ndk (G0034_17095).
Step 3: UTP => CTP. ATP + UTP + Ammonia <=> ADP + Orthophosphate + CTP (R00571, EC 6.3.4.2). Catalysed by CTP synthase: pyrG (G0034_18255). Alternatively: ATP + UTP + L-Glutamine + H2O <=> ADP + Orthophosphate + CTP + L-Glutamate (R00573, EC 6.3.4.2). Catalysed by CTP synthase: pyrG.
Step 4: CTP <=> CDP. ATP + CDP <=> ADP + CTP (R00570, EC 2.7.4.6). Catalysed by nucleoside-diphosphate kinase: ndk.

Pantothenate biosynthesis, valine/L-aspartate => pantothenate (module M00119, complete in this genome):
Step 1: L-Valine <=> 3-Methyl-2-oxobutanoic acid. L-Valine + 2-Oxoglutarate <=> 3-Methyl-2-oxobutanoic acid + L-Glutamate (R01214, EC 2.6.1.42). Catalysed by branched-chain amino acid aminotransferase: ilvE (G0034_22390).
Step 2: 3-Methyl-2-oxobutanoic acid => 2-Dehydropantoate. 5,10-Methylenetetrahydrofolate + 3-Methyl-2-oxobutanoic acid + H2O <=> Tetrahydrofolate + 2-Dehydropantoate (R01226, EC 2.1.2.11). Catalysed by 3-methyl-2-oxobutanoate hydroxymethyltransferase: panB (G0034_03945).
Step 3: 2-Dehydropantoate => (R)-Pantoate. (R)-Pantoate + NADP+ <=> 2-Dehydropantoate + NADPH + H+ (R02472, EC 1.1.1.169). Catalysed by 2-dehydropantoate 2-reductase: panE (G0034_04870), G0034_05545.
Step 4: New starting compound: L-Aspartate => beta-Alanine. L-Aspartate <=> beta-Alanine + CO2 (R00489, EC 4.1.1.11). Catalysed by aspartate 1-decarboxylase: panD (G0034_03935).
Step 5: (R)-Pantoate + beta-Alanine => Pantothenate. ATP + (R)-Pantoate + beta-Alanine <=> AMP + Diphosphate + Pantothenate (R02473, EC 6.3.2.1). Catalysed by pantoate--beta-alanine ligase: panC (G0034_03940).

Coenzyme A biosynthesis, pantothenate => CoA (module M00120, complete in this genome):
Step 1: Pantothenate => D-4'-Phosphopantothenate. ATP + Pantothenate <=> ADP + D-4'-Phosphopantothenate (R03018, EC 2.7.1.33). Catalysed by type I pantothenate kinase: coaA (G0034_00910).
Step 2: D-4'-Phosphopantothenate => (R)-4'-Phosphopantothenoyl-L-cysteine. CTP + D-4'-Phosphopantothenate + L-Cysteine <=> CMP + Diphosphate + (R)-4'-Phosphopantothenoyl-L-cysteine (R04231, EC 6.3.2.5). Catalysed by phosphopantothenoylcysteine decarboxylase / phosphopantothenate---cysteine ligase: coaBC (G0034_00470).
Step 3: (R)-4'-Phosphopantothenoyl-L-cysteine => Pantetheine 4'-phosphate. (R)-4'-Phosphopantothenoyl-L-cysteine <=> Pantetheine 4'-phosphate + CO2 (R03269, EC 4.1.1.36). Catalysed by phosphopantothenoylcysteine decarboxylase / phosphopantothenate---cysteine ligase: coaBC.
Step 4: Pantetheine 4'-phosphate => Dephospho-CoA. ATP + Pantetheine 4'-phosphate <=> Diphosphate + Dephospho-CoA (R03035, EC 2.7.7.3). Catalysed by pantetheine-phosphate adenylyltransferase: coaD (G0034_00495).
Step 5: Dephospho-CoA => CoA. ATP + Dephospho-CoA <=> ADP + CoA (R00130, EC 2.7.1.24). Catalysed by dephospho-CoA kinase: coaE (G0034_03715).

Biotin biosynthesis, pimeloyl-ACP/CoA => biotin (module M00123, complete in this genome):
Step 1: Pimeloyl-[acyl-carrier protein] => 8-Amino-7-oxononanoate. Pimeloyl-[acyl-carrier protein] + L-Alanine <=> 8-Amino-7-oxononanoate + Acyl-carrier protein + CO2 (R10124, EC 2.3.1.47). Catalysed by 8-amino-7-oxononanoate synthase: bioF (G0034_06650).
Step 2: New starting compound: Pimeloyl-CoA => 8-Amino-7-oxononanoate. Pimeloyl-CoA + L-Alanine <=> 8-Amino-7-oxononanoate + CoA + CO2 (R03210, EC 2.3.1.47). Catalysed by 8-amino-7-oxononanoate synthase: bioF.
Step 3: 8-Amino-7-oxononanoate => 7,8-Diaminononanoate. S-Adenosyl-L-methionine + 8-Amino-7-oxononanoate <=> S-Adenosyl-4-methylthio-2-oxobutanoate + 7,8-Diaminononanoate (R03231, EC 2.6.1.62). Catalysed by adenosylmethionine---8-amino-7-oxononanoate aminotransferase: bioA (G0034_06640).
Step 4: 7,8-Diaminononanoate => Dethiobiotin. ATP + 7,8-Diaminononanoate + CO2 <=> ADP + Orthophosphate + Dethiobiotin (R03182, EC 6.3.3.3). Catalysed by dethiobiotin synthetase: bioD (G0034_06660), bioD (G0034_09810).
Step 5: Dethiobiotin => Biotin. Dethiobiotin + Sulfur donor + 2 S-Adenosyl-L-methionine + 2 e- + 2 H+ <=> Biotin + 2 L-Methionine + 2 5'-Deoxyadenosine (R01078, EC 2.8.1.6). Catalysed by biotin synthase: bioB (G0034_06645).

Molybdenum cofactor biosynthesis, GTP => molybdenum cofactor (module M00880, complete in this genome):
Step 1: GTP => (8S)-3',8-Cyclo-7,8-dihydroguanosine 5'-triphosphate. GTP + S-Adenosyl-L-methionine + Reduced acceptor <=> (8S)-3',8-Cyclo-7,8-dihydroguanosine 5'-triphosphate + 5'-Deoxyadenosine + L-Methionine + Acceptor (R09394, EC 4.1.99.22). Catalysed by GTP 3',8-cyclase: moaA (G0034_06680).
Step 2: (8S)-3',8-Cyclo-7,8-dihydroguanosine 5'-triphosphate => Precursor Z. (8S)-3',8-Cyclo-7,8-dihydroguanosine 5'-triphosphate + H2O <=> Precursor Z + Diphosphate (R11372, EC 4.6.1.17). Catalysed by cyclic pyranopterin monophosphate synthase: moaC (G0034_06690).
Step 3: Precursor Z => Molybdopterin. Precursor Z + 2 Thiocarboxy-[sulfur-carrier protein] <=> Molybdopterin + 2 Sulfur-carrier protein (R09395, EC 2.8.1.12). Catalysed by molybdopterin synthase catalytic subunit: moaE (G0034_06700).
Step 4: Molybdopterin => Adenylated molybdopterin. ATP + Molybdopterin <=> Diphosphate + Adenylated molybdopterin (R09726, EC 2.7.7.75). Catalysed by molybdopterin adenylyltransferase: moaB (G0034_06685); molybdopterin adenylyltransferase: mog (G0034_03330).
Step 5: Adenylated molybdopterin => Molybdoenzyme molybdenum cofactor. Adenylated molybdopterin + Molybdate <=> Molybdoenzyme molybdenum cofactor + AMP + H2O (R09735, EC 2.10.1.1). Catalysed by molybdopterin molybdotransferase: moeA (G0034_06960).

Adenine ribonucleotide biosynthesis, IMP => ADP,ATP (module M00049, complete in this genome):
Step 1: IMP => N6-(1,2-Dicarboxyethyl)-AMP. GTP + IMP + L-Aspartate <=> GDP + Orthophosphate + N6-(1,2-Dicarboxyethyl)-AMP (R01135, EC 6.3.4.4). Catalysed by adenylosuccinate synthase: G0034_01940.
Step 2: N6-(1,2-Dicarboxyethyl)-AMP => AMP. N6-(1,2-Dicarboxyethyl)-AMP <=> Fumarate + AMP (R01083, EC 4.3.2.2). Catalysed by adenylosuccinate lyase: purB (G0034_08590).
Step 3: AMP => ADP. ATP + AMP <=> 2 ADP (R00127, EC 2.7.4.3). Catalysed by adenylate kinase: adk (G0034_05175).
Step 4: ADP => ATP. ATP + NDP <=> ADP + Nucleoside triphosphate (R00331, EC 2.7.4.6). Catalysed by nucleoside-diphosphate kinase: ndk.

Lipoic acid biosynthesis, plants and bacteria, octanoyl-ACP => dihydrolipoyl-E2/H (module M00881, complete in this genome):
Step 1: Octanoyl-[acp] => [Lipoyl-carrier protein E2]-N6-octanoyl-L-lysine. Octanoyl-[acp] + Lipoyl-carrier protein E2 <=> [Lipoyl-carrier protein E2]-N6-octanoyl-L-lysine + Acyl-carrier protein (R12427, EC 2.3.1.181). Catalysed by lipoyl(octanoyl) transferase: lipB (G0034_06060).
Step 2: [Lipoyl-carrier protein E2]-N6-octanoyl-L-lysine => Enzyme N6-(dihydrolipoyl)lysine. [Lipoyl-carrier protein E2]-N6-octanoyl-L-lysine + [Fe-S] cluster scaffold protein carrying a [4Fe-4S]2+ cluster + 2 S-Adenosyl-L-methionine + 2 Reduced [2Fe-2S] ferredoxin + 8 H+ <=> Enzyme N6-(dihydrolipoyl)lysine + [Fe-S] cluster scaffold protein + 2 Hydrogen sulfide + 4 Fe2+ + 2 L-Methionine + 2 5'-Deoxyadenosine + 2 Oxidized [2Fe-2S] ferredoxin (R12423, EC 2.8.1.8). Catalysed by lipoyl synthase: lipA (G0034_06050).
Step 3: From the substrate of step 1: Octanoyl-[acp] => [Glycine cleavage system H]-N6-octanoyl-L-lysine. Octanoyl-[acp] + Glycine cleavage system H <=> [Glycine cleavage system H]-N6-octanoyl-L-lysine + Acyl-carrier protein (R12428, EC 2.3.1.181). Catalysed by lipoyl(octanoyl) transferase: lipB.
Step 4: [Glycine cleavage system H]-N6-octanoyl-L-lysine => Dihydrolipoylprotein. [Glycine cleavage system H]-N6-octanoyl-L-lysine + [Fe-S] cluster scaffold protein carrying a [4Fe-4S]2+ cluster + 2 S-Adenosyl-L-methionine + 2 Reduced [2Fe-2S] ferredoxin + 8 H+ <=> Dihydrolipoylprotein + [Fe-S] cluster scaffold protein + 2 Hydrogen sulfide + 4 Fe2+ + 2 L-Methionine + 2 5'-Deoxyadenosine + 2 Oxidized [2Fe-2S] ferredoxin (R12424, EC 2.8.1.8). Catalysed by lipoyl synthase: lipA.

Glutathione biosynthesis, glutamate => glutathione (module M00118, complete in this genome):
Step 1: L-Glutamate => gamma-L-Glutamyl-L-cysteine. ATP + L-Glutamate + L-Cysteine <=> ADP + Orthophosphate + gamma-L-Glutamyl-L-cysteine (R00894, EC 6.3.2.2). Catalysed by glutamate---cysteine ligase: gshA (G0034_17825).
Step 2: gamma-L-Glutamyl-L-cysteine => Glutathione. ATP + gamma-L-Glutamyl-L-cysteine + Glycine <=> ADP + Orthophosphate + Glutathione (R00497, EC 6.3.2.3). Catalysed by glutathione synthase: gshB (G0034_18980).

Ubiquinone biosynthesis, O2-independent, prokaryotes, chorismate (+ polyprenyl-PP) => ubiquinol (module M00989, partly present):
Step 1: Chorismate <=> 4-Hydroxybenzoate. Reaction R01302 (ubiC), as in step 1 of module M00117.
Step 2: 4-Hydroxybenzoate + all-trans-Polyprenyl diphosphate => 4-Hydroxy-3-polyprenylbenzoate. Reaction R05000 (ubiA), as in step 2 of module M00117.
Step 3: 4-Hydroxy-3-polyprenylbenzoate => 2-Polyprenylphenol. Reaction R04985 (ubiD, G0034_16235, G0034_18110), as in step 3 of module M00117.
Step 4: 2-Polyprenylphenol => 2-Polyprenyl-6-hydroxyphenol. 2-Polyprenylphenol + Prephenate + Acceptor <=> 2-Polyprenyl-6-hydroxyphenol + Phenylpyruvate + CO2 + Reduced acceptor (R13439, EC 1.97.1.15). Catalysed by 2-(all-trans-polyprenyl)phenol 6-hydroxylase (prephenate) UbiU: G0034_20120; 2-(all-trans-polyprenyl)phenol 6-hydroxylase (prephenate) UbiV: G0034_20125.
Step 5: 2-Polyprenyl-6-hydroxyphenol => 2-Polyprenyl-6-methoxyphenol. Reaction R08769 (ubiG), as in step 5 of module M00117.
Step 6: 2-Polyprenyl-6-methoxyphenol => 2-Methoxy-6-all-trans-polyprenyl-1,4-benzoquinol. 2-Polyprenyl-6-methoxyphenol + Prephenate + Acceptor <=> 2-Methoxy-6-all-trans-polyprenyl-1,4-benzoquinol + Phenylpyruvate + CO2 + Reduced acceptor (R13440, EC 1.97.1.15). Catalysed by 2-(all-trans-polyprenyl)phenol 6-hydroxylase (prephenate) UbiU: G0034_20120; 2-(all-trans-polyprenyl)phenol 6-hydroxylase (prephenate) UbiV: G0034_20125.
Step 7: 2-Methoxy-6-all-trans-polyprenyl-1,4-benzoquinol => 5-Methoxy-2-methyl-3-(all-trans-polyprenyl)benzene-1,4-diol. Reaction R09737 (ubiE), as in step 7 of module M00117.
Step 8: 5-Methoxy-2-methyl-3-(all-trans-polyprenyl)benzene-1,4-diol => 3-Demethylubiquinol. 5-Methoxy-2-methyl-3-(all-trans-polyprenyl)benzene-1,4-diol + Prephenate + Acceptor <=> 3-Demethylubiquinol + Phenylpyruvate + CO2 + Reduced acceptor (R13441, EC 1.97.1.15). Catalysed by 2-(all-trans-polyprenyl)phenol 6-hydroxylase (prephenate) UbiU: G0034_20120; 2-(all-trans-polyprenyl)phenol 6-hydroxylase (prephenate) UbiV: G0034_20125.
Step 9: 3-Demethylubiquinol => Ubiquinol. Reaction R12657 (ubiG), as in step 9 of module M00117.

NAD biosynthesis, aspartate => quinolinate => NAD (module M00115, partly present):
Step 1: L-Aspartate => Iminoaspartate. L-Aspartate + Oxygen <=> Iminoaspartate + Hydrogen peroxide (R00481, EC 1.4.3.16). Catalysed by L-aspartate oxidase: nadB (G0034_17365). Alternatively: L-Aspartate + NAD+ <=> Iminoaspartate + NADH + H+ (R07410, EC 1.4.1.21). Catalysed by aspartate dehydrogenase: G0034_18830. Alternatively: L-Aspartate + NADP+ <=> Iminoaspartate + NADPH + H+ (R07407, EC 1.4.1.21). Catalysed by aspartate dehydrogenase: G0034_18830.
Step 2: Iminoaspartate => Quinolinate. Reaction R04292.
Step 3: Quinolinate => Nicotinate D-ribonucleotide. Nicotinate D-ribonucleotide + Diphosphate + CO2 <=> Quinolinate + 5-Phospho-alpha-D-ribose 1-diphosphate (R03348, EC 2.4.2.19). Catalysed by nicotinate-nucleotide pyrophosphorylase (carboxylating): nadC (G0034_03740).
Step 4: Nicotinate D-ribonucleotide => Deamino-NAD+. ATP + Nicotinate D-ribonucleotide <=> Diphosphate + Deamino-NAD+ (R03005, EC 2.7.7.18). Catalysed by nicotinate-nucleotide adenylyltransferase: nadD (G0034_06100).
Step 5: Deamino-NAD+ => NAD+. ATP + Deamino-NAD+ + Ammonia <=> AMP + Diphosphate + NAD+ (R00189, EC 6.3.1.5). Catalysed by NAD+ synthase: nadE (G0034_08865).

C1-unit interconversion, prokaryotes (module M00140, partly present):
Step 1: Tetrahydrofolate => 5,10-Methylenetetrahydrofolate. 5,10-Methylenetetrahydrofolate + Glycine + H2O <=> Tetrahydrofolate + L-Serine (R00945, EC 2.1.2.1). Catalysed by glycine hydroxymethyltransferase: G0034_17235.
Step 2: 5,10-Methylenetetrahydrofolate <=> 5,10-Methenyltetrahydrofolate. 5,10-Methylenetetrahydrofolate + NADP+ <=> 5,10-Methenyltetrahydrofolate + NADPH (R01220, EC 1.5.1.5). Catalysed by methylenetetrahydrofolate dehydrogenase (NADP+) / methenyltetrahydrofolate cyclohydrolase: folD (G0034_05330).
Step 3: 5,10-Methenyltetrahydrofolate <=> 10-Formyltetrahydrofolate. 5,10-Methenyltetrahydrofolate + H2O <=> 10-Formyltetrahydrofolate + H+ (R01655, EC 3.5.4.9). Catalysed by methylenetetrahydrofolate dehydrogenase (NADP+) / methenyltetrahydrofolate cyclohydrolase: folD.
Step 4: 10-Formyltetrahydrofolate => Tetrahydrofolate. Reaction R00943.

Further reactions:
  Cob(II)yrinate a,c diamide => Adenosyl cobyrinate a,c diamide. 2 ATP + 2 Cob(II)yrinate a,c diamide + [Reduced NADPH---hemoprotein reductase] <=> 2 Triphosphate + 2 Adenosyl cobyrinate a,c diamide + [Oxidized NADPH---hemoprotein reductase] (R12184, EC 2.5.1.17). Catalysed by cob(I)alamin adenosyltransferase: cobO (G0034_12505).
  Coproporphyrin III => Fe-coproporphyrin III. Fe-coproporphyrin III + 2 H+ <=> Coproporphyrin III + Fe2+ (R11329, EC 4.99.1.9). Catalysed by protoporphyrin/coproporphyrin ferrochelatase: hemH.
  D-Fructose 6-phosphate => D-Mannose 6-phosphate. D-Mannose 6-phosphate <=> D-Fructose 6-phosphate (R00772, EC 5.3.1.8). Catalysed by mannose-6-phosphate isomerase: manA (G0034_09565).
  D-Glucose 1-phosphate => UDP-glucose. UTP + D-Glucose 1-phosphate <=> Diphosphate + UDP-glucose (R00289, EC 2.7.7.9). Catalysed by UTP--glucose-1-phosphate uridylyltransferase: galU (G0034_12770), galF (G0034_15250).
  UDP-glucose => UDP-glucuronate. UDP-glucose + H2O + 2 NAD+ <=> UDP-glucuronate + 2 NADH + 2 H+ (R00286, EC 1.1.1.22). Catalysed by UDPglucose 6-dehydrogenase: ugd (G0034_15165).
  3-Aminopropanal => beta-Alanine. 3-Aminopropanal + NAD+ + H2O <=> beta-Alanine + NADH + H+ (R00904, EC 1.2.1.3). Catalysed by aldehyde dehydrogenase (NAD+): G0034_02805.
  8-Amino-7-(carboxyamino)nonanoate => Dethiobiotin. 8-Amino-7-(carboxyamino)nonanoate + ATP <=> Dethiobiotin + ADP + Orthophosphate (R12934, EC 6.3.3.3). Catalysed by dethiobiotin synthetase: bioD.
  Chorismate => 4-Amino-4-deoxychorismate. Chorismate + L-Glutamine <=> 4-Amino-4-deoxychorismate + L-Glutamate (R01716, EC 2.6.1.85). Catalysed by para-aminobenzoate synthetase component II: pabA (G0034_21220); para-aminobenzoate synthetase component I: pabB (G0034_13360).
  4-Amino-4-deoxychorismate => 4-Aminobenzoate. 4-Amino-4-deoxychorismate <=> 4-Aminobenzoate + Pyruvate (R05553, EC 4.1.3.38). Catalysed by 4-amino-4-deoxychorismate lyase: pabC (G0034_08410).
  Phylloquinone => Phylloquinol. Phylloquinone + NADH + H+ <=> Phylloquinol + NAD+ (R03816, EC 1.6.5.2). Catalysed by NAD(P)H dehydrogenase (quinone): G0034_10625; NAD(P)H dehydrogenase (quinone): wrbA (G0034_07930); NAD(P)H dehydrogenase (quinone): G0034_02090.
  Heme => Heme O. Heme + H2O + trans,trans-Farnesyl diphosphate <=> Heme O + Diphosphate (R07411, EC 2.5.1.141). Catalysed by heme o synthase: cyoE (G0034_04885).
  GTP => 7,8-Dihydroneopterin 3'-triphosphate. GTP + H2O <=> 7,8-Dihydroneopterin 3'-triphosphate + Formate (R00424, EC 3.5.4.16). Catalysed by GTP cyclohydrolase IA: folE.
  7,8-Dihydroneopterin 3'-triphosphate => 6-Pyruvoyltetrahydropterin. 7,8-Dihydroneopterin 3'-triphosphate <=> 6-Pyruvoyltetrahydropterin + Triphosphate (R04286, EC 4.2.3.12). Catalysed by 6-pyruvoyltetrahydropterin/6-carboxytetrahydropterin synthase: queD (G0034_18220).
  4-Methyl-5-(2-phosphooxyethyl)thiazole + 4-Amino-5-hydroxymethyl-2-methylpyrimidine diphosphate => Thiamin monophosphate. 4-Amino-5-hydroxymethyl-2-methylpyrimidine diphosphate + 4-Methyl-5-(2-phosphooxyethyl)thiazole <=> Diphosphate + Thiamin monophosphate (R03223, EC 2.5.1.3). Catalysed by thiamine-phosphate pyrophosphorylase: thiE.
  Menaquinone => Menaquinol. Menaquinone + H+ + NADH <=> Menaquinol + NAD+ (R02964, EC 1.6.5.2). Catalysed by NAD(P)H dehydrogenase (quinone): G0034_10625; NAD(P)H dehydrogenase (quinone): wrbA; NAD(P)H dehydrogenase (quinone): G0034_02090.
  NAD+ => NADP+. ATP + NAD+ <=> ADP + NADP+ (R00104, EC 2.7.1.23). Catalysed by NAD+ kinase: nadK (G0034_17565).
  Dihydrofolate <=> Folate. Dihydrofolate + NAD+ <=> Folate + NADH + H+ (R02235, EC 1.5.1.3). Catalysed by dihydrofolate reductase: folA.
  Folate => Tetrahydrofolate. Tetrahydrofolate + 2 NAD+ <=> Folate + 2 NADH + 2 H+ (R00937, EC 1.5.1.3). Catalysed by dihydrofolate reductase: folA.
  Tetrahydrofolate <=> THF-L-glutamate. ATP + Tetrahydrofolate + L-Glutamate <=> ADP + Orthophosphate + THF-L-glutamate (R00942, EC 6.3.2.17). Catalysed by dihydrofolate synthase / folylpolyglutamate synthase: folC.
  Folate => Tetrahydrofolate. Tetrahydrofolate + 2 NADP+ <=> Folate + 2 NADPH + 2 H+ (R00940, EC 1.5.1.3). Catalysed by dihydrofolate reductase: folA.
  Dihydrofolate <=> Folate. Dihydrofolate + NADP+ <=> Folate + NADPH + H+ (R02236, EC 1.5.1.3). Catalysed by dihydrofolate reductase: folA.
  UDP-glucuronate <=> UDP-D-galacturonate (R01385, EC 5.1.3.6). Catalysed by UDP-glucuronate 4-epimerase: G0034_15160.
  4-Amino-5-hydroxymethyl-2-methylpyrimidine => 4-Amino-2-methyl-5-(phosphooxymethyl)pyrimidine. ATP + 4-Amino-5-hydroxymethyl-2-methylpyrimidine <=> ADP + 4-Amino-2-methyl-5-(phosphooxymethyl)pyrimidine (R03471, EC 2.7.1.49). Catalysed by hydroxymethylpyrimidine/phosphomethylpyrimidine kinase: thiD.
  5-(2-Hydroxyethyl)-4-methylthiazole => 4-Methyl-5-(2-phosphooxyethyl)thiazole. ATP + 5-(2-Hydroxyethyl)-4-methylthiazole <=> ADP + 4-Methyl-5-(2-phosphooxyethyl)thiazole (R04448, EC 2.7.1.50). Catalysed by hydroxyethylthiazole kinase: thiM (G0034_15460).
  Enzyme N6-(dihydrolipoyl)lysine <=> Enzyme N6-(lipoyl)lysine. Enzyme N6-(dihydrolipoyl)lysine + NAD+ <=> Enzyme N6-(lipoyl)lysine + NADH + H+ (R07618, EC 1.8.1.4). Catalysed by dihydrolipoyl dehydrogenase: lpdA (G0034_03790).
  Pyridoxal <=> Pyridoxal phosphate. ATP + Pyridoxal <=> ADP + Pyridoxal phosphate (R00174, EC 2.7.1.35). Catalysed by pyridoxine kinase: pdxY (G0034_09470), pdxK (G0034_16690).
  L-Methionine => S-Adenosyl-L-methionine. Orthophosphate + Diphosphate + S-Adenosyl-L-methionine <=> ATP + L-Methionine + H2O (R00177, EC 2.5.1.6). Catalysed by S-adenosylmethionine synthetase: metK (G0034_18955).
  Nicotinamide => Nicotinate. Nicotinamide + H2O <=> Nicotinate + Ammonia (R01268, EC 3.5.1.19). Catalysed by nicotinamidase/pyrazinamidase: pncA (G0034_08740).
  Nicotinate => Nicotinate D-ribonucleotide. Nicotinate D-ribonucleotide + Diphosphate + ADP + Orthophosphate <=> Nicotinate + 5-Phospho-alpha-D-ribose 1-diphosphate + ATP + H2O + H+ (R01724, EC 6.3.4.21). Catalysed by nicotinate phosphoribosyltransferase: pncB (G0034_07565).
  Cob(I)alamin => Cobamide coenzyme. ATP + Cob(I)alamin <=> Triphosphate + Cobamide coenzyme (R01492, EC 2.5.1.17). Catalysed by cob(I)alamin adenosyltransferase: cobO.
  Pyridoxine <=> Pyridoxine phosphate. ATP + Pyridoxine <=> ADP + Pyridoxine phosphate (R01909, EC 2.7.1.35). Catalysed by pyridoxine kinase: pdxY, pdxK.
  L-Cysteine => [Enzyme]-S-sulfanylcysteine. [Enzyme]-cysteine + L-Cysteine <=> [Enzyme]-S-sulfanylcysteine + L-Alanine (R07460, EC 2.8.1.7). Catalysed by cysteine desulfurase: iscS (G0034_17190).
  Octanoic acid => [Lipoyl-carrier protein E2]-N6-octanoyl-L-lysine. ATP + Octanoic acid + Lipoyl-carrier protein E2 <=> [Lipoyl-carrier protein E2]-N6-octanoyl-L-lysine + AMP + Diphosphate (R12429, EC 6.3.1.20). Catalysed by lipoate---protein ligase: lplA (G0034_03190).
  7,8-Dihydrobiopterin => Tetrahydrobiopterin. Tetrahydrobiopterin + NADP+ <=> 7,8-Dihydrobiopterin + NADPH + H+ (R11765, EC 1.5.1.3). Catalysed by dihydrofolate reductase: folA.
  THF-polyglutamate <=> THF-polyglutamate. ATP + THF-polyglutamate(n) + L-Glutamate <=> ADP + Orthophosphate + THF-polyglutamate(n+1) (R04241, EC 6.3.2.17). Catalysed by dihydrofolate synthase / folylpolyglutamate synthase: folC.

Modules complete in this genome:
  Riboflavin biosynthesis, plants and bacteria, GTP => riboflavin/FMN/FAD (M00125)
  Tetrahydrofolate biosynthesis, GTP => THF (M00126)
  Thiamine biosynthesis, prokaryotes, AIR (+ DXP/tyrosine) => TMP/TPP (M00127)
  Adenine ribonucleotide biosynthesis, IMP => ADP,ATP (M00049)
  De novo pyrimidine biosynthesis, glutamine (+ PRPP) => UMP (M00051)
  Pyrimidine ribonucleotide biosynthesis, UMP => UDP/UTP,CDP/CTP (M00052)
  Menaquinone biosynthesis, chorismate (+ polyprenyl-PP) => menaquinol (M00116)
  Ubiquinone biosynthesis, prokaryotes, chorismate (+ polyprenyl-PP) => ubiquinol (M00117)
  Glutathione biosynthesis, glutamate => glutathione (M00118)
  Pantothenate biosynthesis, valine/L-aspartate => pantothenate (M00119)
  Coenzyme A biosynthesis, pantothenate => CoA (M00120)
  Heme biosynthesis, plants and bacteria, glutamate => heme (M00121)
  Biotin biosynthesis, pimeloyl-ACP/CoA => biotin (M00123)
  Pyridoxal phosphate biosynthesis, erythrose-4P => pyridoxal-P (M00124)
  Pimeloyl-ACP biosynthesis, BioC-BioH pathway, malonyl-ACP => pimeloyl-ACP (M00572)
  Siroheme biosynthesis, glutamyl-tRNA => siroheme (M00846)
  Lipoic acid biosynthesis, plants and bacteria, octanoyl-ACP => dihydrolipoyl-E2/H (M00881)
  Molybdenum cofactor biosynthesis, GTP => molybdenum cofactor (M00880)
